EMBL GEMs Akkermansia muciniphila ATCC BAA 835: Nitrogen metabolism
Organism: Akkermansia muciniphila ATCC BAA 835
5 reactions and 3 genes.
The model file names no subsystems; reactions are grouped by the subsystem or pathway that their identifiers have in BiGG, VMH, KEGG or MetaCyc, so a group may be only a fragment of its pathway.

1. Agmatine deaminase (AGMDA), EC 3.5.3.12
   Agmatine + H2O -> H+ + Ammonium + N-Carbamoylputrescine  (cytosol)
   Genes: WP_012419177.1

2. N-carbamoylputrescine amidohydrolase (CBPAH)
   2 H+ + 2 H2O + N-Carbamoylputrescine -> Bicarbonate + Ammonium + Putrescine  (cytosol)
   Genes: WP_012421141.1

3. GLYCL 2 (GLYCL_2), EC 2.1.2.10
   CO2 + 5,10-Methylenetetrahydrofolate + NADH + Ammonium -> Glycine + NAD+ + 5,6,7,8-Tetrahydrofolate  (cytosol)
   Genes: WP_012419499.1

4. Nitrite Reductase (Ubiquinole-8, periplasm) (NTRIR3pp)
   3 Ubiquinol-8 [cytosol] + 2 H+ [periplasm] + Nitrite [periplasm] -> 3 Ubiquinone-8 [cytosol] + 2 H2O [periplasm] + Ammonium [periplasm]

5. Nitrite Reductase (Menaquinole-8, periplasm) (NTRIR4pp)
   3 Menaquinol 8 [cytosol] + 2 H+ [periplasm] + Nitrite [periplasm] -> 3 Menaquinone 8 [cytosol] + 2 H2O [periplasm] + Ammonium [periplasm]

Genes: WP_012419177.1, WP_012421141.1, WP_012419499.1